Organism: Vibrio cholerae serotype O1 (strain ATCC 39541 / Classical Ogawa 395 / O395)
Category: Metabolite Pathway / Metabolic
Propagated by homology from SMP0653520

Description
The metabolism of 1-Acyl-sn-glycero-3-phosphoethanolamine compounds represents a tightly coordinated sequence of biosynthetic and degradative processes that connect lipid metabolism with central carbon pathways such as glycolysis. The pathway typically begins with the formation of glycerol 3-phosphate, generated through the NADPH-dependent reduction of dihydroxyacetone phosphate (DHAP) by glycerol-3-phosphate dehydrogenase, linking the lipid pathway to glycolytic intermediates. This glycerol 3-phosphate then serves as a foundational scaffold for phospholipid biosynthesis. In the first acylation step, glycerol-3-phosphate acyltransferase transfers an acyl group from a corresponding acyl-CoA (such as lauroyl-, myristoyl-, or palmitoyl-CoA) to the sn-1 position, producing a lysophosphatidic acid (LysoPA) species. A second acyl chain, typically unsaturated, is added at the sn-2 position by 1-acylglycerol-3-phosphate O-acyltransferase, forming a fully acylated phosphatidic acid (PA). This PA is then activated by CDP-diglyceride synthetase using cytidine triphosphate (CTP) to yield CDP-diacylglycerol (CDP-DG), a key intermediate in the biosynthesis of phospholipids. Through the action of phosphatidylserine synthase, L-serine is incorporated to form phosphatidylserine (PS), which is subsequently decarboxylated by phosphatidylserine decarboxylase to produce phosphatidylethanolamine (PE). This PE can then undergo N-acylation of its ethanolamine headgroup, catalyzed by phospholipase A1, which transfers an additional acyl group (often saturated) from an acyl-CoA to form 1-Acyl-sn-glycero-3-phosphoethanolamine (N-acyl-PE). At this point, the N-acyl-PE molecule may function as a membrane-associated signaling or structural lipid. However, it can also be routed back into central metabolism. Glycerophosphoryl diester phosphodiesterase hydrolyzes the compound to yield 1-acyl-sn-glycerol 3-phosphate, ethanolamine, and a proton. The liberated ethanolamine is further catabolized by ethanolamine ammonia-lyase, which converts it into acetaldehyde and ammonia. Acetaldehyde is then oxidized by acetaldehyde dehydrogenase in the presence of NAD⁺ and Coenzyme A to form acetyl-CoA, a core metabolic intermediate that feeds directly into the TCA cycle or glycolysis via the acetyl-CoA.

Pathway: 2-Acyl-sn-glycero-3-phosphoethanolamine (N-C18:0) metabolism (SMP0702156)